Pathway: Alanine, aspartate and glutamate metabolism - Rickettsia amblyommatis GAT-30V
KEGG pathway ram00250
Organism: Rickettsia amblyommatis GAT-30V (Prokaryotes > Bacteria > Alphaproteobacteria > Rickettsia)
Genes are placed on KEGG's reference pathway by orthology. The organism may not use every step.
Class: Metabolism > Amino acid metabolism

Reactions:
  Succinate semialdehyde => Succinate. Succinate semialdehyde + NAD+ + H2O <=> Succinate + NADH + H+ (R00713, EC 1.2.1.16). Catalysed by succinate-semialdehyde dehydrogenase / glutarate-semialdehyde dehydrogenase: MCE_04015.
  Succinate semialdehyde => Succinate. Succinate semialdehyde + NADP+ + H2O <=> Succinate + NADPH + H+ (R00714, EC 1.2.1.16, 1.2.1.79). Catalysed by succinate-semialdehyde dehydrogenase / glutarate-semialdehyde dehydrogenase: MCE_04015.
  L-Glutamate <=> Ammonia + 2-Oxoglutarate. L-Glutamate + NAD+ + H2O <=> 2-Oxoglutarate + Ammonia + NADH + H+ (R00243, EC 1.4.1.2). Catalysed by glutamate dehydrogenase: MCE_07460.
  L-Glutamate => L-Glutamine. ATP + L-Glutamate + Ammonia <=> ADP + Orthophosphate + L-Glutamine (R00253, EC 6.3.1.2). Catalysed by glutamine synthetase: MCE_04265.
  L-Aspartate <=> Oxaloacetate. L-Aspartate + 2-Oxoglutarate <=> Oxaloacetate + L-Glutamate (R00355, EC 2.6.1.1). Catalysed by aspartate aminotransferase: MCE_01270.
